Histidine metabolism in Bacteroides dorei ERR2221252
Subsystem of AGORA2 Bacteroides dorei ERR2221252, a genome-scale metabolic model of Bacteroides dorei ERR2221252, version 2.01. It holds 14 reactions and 13 genes.

1. ATP phosphoribosyltransferase (ATPPRT), EC 2.4.2.17
   ATP + 5-Phospho-alpha-D-ribose 1-diphosphate => Diphosphate + 1-(5-Phosphoribosyl)-ATP  (cytosol)
   Genes: ERR2221252.contigs.RAST.CDS.3722
   MetaNetX MNXR68424

2. phosphoribosyl-ATP pyrophosphatase (PRATPP), EC 3.6.1.31
   H2O + 1-(5-Phosphoribosyl)-ATP => H+ + Diphosphate + 1-(5-Phosphoribosyl)-AMP  (cytosol)
   Genes: ERR2221252.contigs.RAST.CDS.853 and ERR2221252.contigs.RAST.CDS.853
   MetaNetX MNXR4426

3. phosphoribosyl-AMP cyclohydrolase (PRAMPC), EC 3.5.4.19
   H2O + 1-(5-Phosphoribosyl)-AMP => 1-(5-Phosphoribosyl)-5-[(5-phosphoribosylamino)methylideneamino]imidazole-4-carboxamide  (cytosol)
   Genes: ERR2221252.contigs.RAST.CDS.853 and ERR2221252.contigs.RAST.CDS.853
   MetaNetX MNXR4424

4. 1-(5-phosphoribosyl)-5-[(5-phosphoribosylamino)methylideneamino)imidazole-4-carboxamide isomerase (PRMICI), EC 5.3.1.16
   1-(5-Phosphoribosyl)-5-[(5-phosphoribosylamino)methylideneamino]imidazole-4-carboxamide <=> 5-[(5-phospho-1-deoxyribulos-1-ylamino)methylideneamino]-1-(5-phosphoribosyl)imidazole-4-carboxamide  (cytosol)
   Genes: ERR2221252.contigs.RAST.CDS.855
   MetaNetX MNXR4439

5. Imidazole-glycerol-3-phosphate synthase (IG3PS), EC 2.4.2.-
   L-glutamine + 5-[(5-phospho-1-deoxyribulos-1-ylamino)methylideneamino]-1-(5-phosphoribosyl)imidazole-4-carboxamide => 5-Amino-1-(5-Phospho-D-ribosyl)imidazole-4-carboxamide + D-erythro-1-(Imidazol-4-yl)glycerol 3-phosphate + L-glutamate + H+  (cytosol)
   Genes: ERR2221252.contigs.RAST.CDS.854 and ERR2221252.contigs.RAST.CDS.856
   MetaNetX MNXR31741

6. imidazoleglycerol-phosphate dehydratase (IGPDH), EC 4.2.1.19
   D-erythro-1-(Imidazol-4-yl)glycerol 3-phosphate => H2O + 3-(Imidazol-4-yl)-2-oxopropyl phosphate  (cytosol)
   Genes: ERR2221252.contigs.RAST.CDS.3719
   MetaNetX MNXR3090

7. Histidinol-phosphate aminotransferase (EC 2.6.1.9) (HSTPTr)
   2-Oxoglutarate + L-Histidinol phosphate <=> L-glutamate + 3-(Imidazol-4-yl)-2-oxopropyl phosphate  (cytosol)
   Genes: unknown gene and ERR2221252.contigs.RAST.CDS.3720
   MetaNetX MNXR31722

8. histidinol-phosphatase (HISTP), EC 3.1.3.15
   H2O + L-Histidinol phosphate => L-Histidinol + phosphate  (cytosol)
   Genes: ERR2221252.contigs.RAST.CDS.3719
   MetaNetX MNXR2969

9. L-histidinol:NAD+ oxidoreductase (HISTDOX)
   L-Histidinol + NAD+ <=> H+ + L-Histidinal + NADH  (cytosol)
   Genes: ERR2221252.contigs.RAST.CDS.3721
   MetaNetX MNXR58251

10. L-histidinal:NAD+ oxidoreductase (HISTLOX)
   H2O + L-Histidinal + NAD+ => 2 H+ + L-histidine + NADH  (cytosol)
   Genes: ERR2221252.contigs.RAST.CDS.3721
   MetaNetX MNXR59227

11. Histidase (HISD), EC 4.3.1.3
   L-histidine => Ammonium + Urocanate  (cytosol)
   Genes: ERR2221252.contigs.RAST.CDS.4106
   MetaNetX MNXR83116

12. Urocanase (URCN), EC 4.2.1.49
   H2O + Urocanate => 4-Imidazolone-5-propanoate  (cytosol)
   Genes: ERR2221252.contigs.RAST.CDS.4110
   KEGG R02914; MetaNetX MNXR105150

13. Imidazolonepropionase (IZPN), EC 3.5.2.7
   4-Imidazolone-5-propanoate + H2O => N-Formimidoyl-L-glutamate + H+  (cytosol)
   Genes: ERR2221252.contigs.RAST.CDS.4108
   Rhea 23663; KEGG R02288; MetaNetX MNXR100896

14. iad[c] amidohydrolase (INHINDH), EC 3.5.1.4
   H2O + Indole-3-acetamide => indole-3-acetate + Ammonium  (cytosol)
   Genes: ERR2221252.contigs.RAST.CDS.2828 or ERR2221252.contigs.RAST.CDS.366
   MetaNetX MNXR81679

Genes: ERR2221252.contigs.RAST.CDS.3722, ERR2221252.contigs.RAST.CDS.4106, ERR2221252.contigs.RAST.CDS.3721, ERR2221252.contigs.RAST.CDS.3719, ERR2221252.contigs.RAST.CDS.3720, ERR2221252.contigs.RAST.CDS.854, ERR2221252.contigs.RAST.CDS.856, ERR2221252.contigs.RAST.CDS.2828, ERR2221252.contigs.RAST.CDS.366, ERR2221252.contigs.RAST.CDS.4108, ERR2221252.contigs.RAST.CDS.853, ERR2221252.contigs.RAST.CDS.855, ERR2221252.contigs.RAST.CDS.4110